De Novo Triacylglycerol Biosynthesis TG(a-25:0/20:0/a-21:0) (PW164828)

Organism: Bos taurus
Category: Metabolic
Propagated by homology from PW039916

Description
A triglyceride (TG, triacylglycerol, TAG, or triacylglyceride) is an ester derived from glycerol and three fatty acids. Triglycerides are the main constituents of body fat in humans and other animals, as well as vegetable fat. They are also present in the blood to enable the bidirectional transference of adipose fat and blood glucose from the liver, and are a major component of human skin oils. (Wikipedia) De novo biosynthesis of triglycerides is also known as the phosphatidic acid pathway, and it is mainly associated with the liver and adipose tissue. All membrane-localized enzymes are coloured dark green in the image. First, dihydroxyacetone phosphate (or glycerone phosphate) from glycolysis is used by the cytosolic enzyme glycerol-3-phosphate dehydrogenase [NAD(+)] to synthesize sn-glycerol 3-phosphate. Second, the mitochondrial outer membrane enzyme glycerol-3-phosphate acyltransferase esterifies an acyl-group to the sn-1 position of sn-glycerol 3-phosphate to form 1-acyl-sn-glycerol 3-phosphate (lysophosphatidic acid or LPA). The next three steps are localized to the endoplasmic reticulum membrane. The enzyme 1-acyl-sn-glycerol-3-phosphate acyltransferase converts LPA into phosphatidic acid (1,2-diacyl-sn-glycerol 3-phosphate) by esterifying an acyl-group to the sn-2 position of the glycerol backbone. Next, magnesium-dependent phosphatidate phosphatase catalyzes the conversion of phosphatidic acid into diacylglycerol. Last, the enzyme diacylglycerol O-acyltransferase synthesizes triacylglycerol from diacylglycerol and a fatty acyl-CoA.

Proteins
Glycerol-3-phosphate dehydrogenase [NAD(+)], cytoplasmic (GPD1, Q5EA88)

Metabolites
Anteisoheneicosanoyl-CoA; Anteisopentacosanoyl-CoA; Coenzyme A; DG(a-25:0/20:0/0:0); Dihydroxyacetone phosphate; Eicosanoyl-CoA; Glycerol 3-phosphate; Hydrogen Ion; LysoPA(a-25:0/0:0); NAD; NADH; PA(a-25:0/20:0); Phosphate; TG(a-25:0/20:0/a-21:0); Water

Reactions among these elements
1. Dihydroxyacetone phosphate + NADH => Glycerol 3-phosphate + NAD; catalysed by Glycerol-3-phosphate dehydrogenase [NAD(+)], cytoplasmic (GPD1)
2. Anteisopentacosanoyl-CoA + Glycerol 3-phosphate => Coenzyme A + LysoPA(a-25:0/0:0); catalysed by Glycerol-3-phosphate acyltransferase (GNPAT)
3. LysoPA(a-25:0/0:0) + Eicosanoyl-CoA => Coenzyme A + PA(a-25:0/20:0); catalysed by 1-Acyl-sn-glycerol-3-phosphate acyltransferase
4. PA(a-25:0/20:0) + Water => DG(a-25:0/20:0/0:0) + Phosphate; catalysed by Phosphatidate phosphatase
5. DG(a-25:0/20:0/0:0) + Anteisoheneicosanoyl-CoA => TG(a-25:0/20:0/a-21:0) + Coenzyme A; catalysed by Diacylglycerol O-acyltransferase